Gonzalez2010_N_pharaonis_metabolism (ankueken/network_reduction_by_balanced_complexes): One carbon pool by folate
Organism: an organism or community that the file does not name
12 reactions.
The model file names no subsystems; reactions are grouped by the subsystem or pathway that their identifiers have in BiGG, VMH, KEGG or MetaCyc, so a group may be only a fragment of its pathway.

reaction | equation | compartment | EC | gene rule | PMID
R02301_f: 6.3.3.2 | 5-Formyltetrahydrofolate + ATP -> ADP + Orthophosphate + 5,10-Methenyltetrahydrofolate | intracellular | - | - | -
R02300_f: 2.1.2.10 | H2O + 5,10-Methenyltetrahydrofolate -> 5-Formyltetrahydrofolate + H+ | intracellular | - | - | -
R02300_b: 2.1.2.10 | 5-Formyltetrahydrofolate + H+ -> H2O + 5,10-Methenyltetrahydrofolate | intracellular | - | - | -
R01655_f: 3.5.4.9 | H2O + 5,10-Methenyltetrahydrofolate -> 10-Formyltetrahydrofolate + H+ | intracellular | - | - | -
R01655_b: 3.5.4.9 | 10-Formyltetrahydrofolate + H+ -> H2O + 5,10-Methenyltetrahydrofolate | intracellular | - | - | -
R02301_b: 6.3.3.2 | ADP + Orthophosphate + 5,10-Methenyltetrahydrofolate -> 5-Formyltetrahydrofolate + ATP | intracellular | - | - | -
R01220_b: 1.5.1.5 | NADPH + 5,10-Methenyltetrahydrofolate -> NADP+ + 5,10-Methylenetetrahydrofolate | intracellular | - | - | -
R01220_f: 1.5.1.5 | NADP+ + 5,10-Methylenetetrahydrofolate -> NADPH + 5,10-Methenyltetrahydrofolate | intracellular | - | - | -
R00939_f: 5,6,7,8-Tetrahydrofolate:NADP+ oxidoreductase | Dihydrofolate + NADPH + H+ -> Tetrahydrofolate + NADP+ | intracellular | - | - | -
R00939_b: 5,6,7,8-Tetrahydrofolate:NADP+ oxidoreductase | Tetrahydrofolate + NADP+ -> Dihydrofolate + NADPH + H+ | intracellular | - | - | -
R02236_f: Dihydrofolate:NADP+ oxidoreductase | Dihydrofolate + NADP+ -> Folate + NADPH + H+ | intracellular | - | - | -
R02236_b: Dihydrofolate:NADP+ oxidoreductase | Folate + NADPH + H+ -> Dihydrofolate + NADP+ | intracellular | - | - | -